SRR9222354.asm1 (Gibbons-Lab/2021_microbiome_course_data): Cell Wall/Membrane/Envelope Metabolism
Organism: an organism or community that the file does not name
3 reactions and 3 genes.
The model file names no subsystems; reactions are grouped by the subsystem or pathway that their identifiers have in BiGG, VMH, KEGG or MetaCyc, so a group may be only a fragment of its pathway.

1. UDP-N-acetylglucosamine diphosphorylase (UAGDP_1)
   N-Acetyl-D-glucosamine 1-phosphate + UTP + H+ → Diphosphate + UDP-N-acetyl-D-glucosamine  (cytosol)
   Genes: k79_83_18

2. UDP-N-acetylglucosamine 1-carboxyvinyltransferase (UAGCVT_1)
   Phosphoenolpyruvate + UDP-N-acetyl-D-glucosamine → Phosphate + UDP-N-acetyl-3-O-(1-carboxyvinyl)-D-glucosamine  (cytosol)
   Genes: k79_39_49

3. UDP-N-acetylglucosamine-N-acetylmuramyl-(pentapeptide)pyrophosphoryl-undecaprenol N-acetylglucosamine transferase (UAGPT2_1)
   Undecaprenyl-diphospho-N-acetylmuramoyl-L-alanyl-gamma-D-glutamyl-L-lysyl-D-alanyl-D-alanine + UDP-N-acetyl-D-glucosamine ⇌ Undecaprenyl-diphospho-N-acetylmuramoyl-(N-acetylglucosamine)-L-alanyl-gamma-D-glutamyl-L-lysyl-D-alanyl-D-alanine + UDP + H+  (cytosol)
   Genes: k79_3_67